One subsystem of SRR9275450.asm1 (Gibbons-Lab/2021_microbiome_course_data), a genome-scale metabolic model of an organism or community that the file does not name: 23 reactions and 24 genes.
The model file names no subsystems; reactions are grouped by the subsystem or pathway that their identifiers have in BiGG, VMH, KEGG or MetaCyc, so a group may be only a fragment of its pathway.

- Ethanol + NADP+ ⇌ Acetaldehyde + H+ + NADPH in the cytosol. Alcohol dehydrogenase (ethanol, NADP) (EC 1.1.1.1, 1.1.1.184, 1.1.1.2, 1.1.1.21, 1.1.1.71), encoded by k141_49_49 or k141_61_1 or k141_68_95.
- D-Glycerate 2-phosphate ⇌ H2O + Phosphoenolpyruvate in the cytosol. Enolase (EC 4.2.1.11), encoded by k141_68_27.
- ADP + H+ + Phosphoenolpyruvate → ATP + Pyruvate in the cytosol. Pyruvate kinase (EC 2.7.1.40), encoded by k141_6_11.
- L-Lactate + NAD+ ⇌ H+ + NADH + Pyruvate in the cytosol. L-lactate dehydrogenase (EC 1.1.1.27), encoded by k141_11_50 or k141_61_17 or (k141_11_50 and k141_61_17).
- CoA + NAD+ + Pyruvate → Acetyl-CoA + CO2 + NADH in the cytosol. Pyruvate dehydrogenase (EC 1.2.1.51, 1.2.4.1, 1.8.1.4, 2.3.1.12), encoded by k141_21_56 or k141_68_81.
- D-Fructose 1,6-bisphosphate ⇌ Dihydroxyacetone phosphate + Glyceraldehyde 3-phosphate in the cytosol. Fructose-bisphosphate aldolase (EC 4.1.2.13), encoded by k141_64_12.
- Dihydroxyacetone phosphate ⇌ Glyceraldehyde 3-phosphate in the cytosol. Triose-phosphate isomerase (EC 5.3.1.1), encoded by k141_11_52 or k141_11_53.
- Glyceraldehyde 3-phosphate + NAD+ + Phosphate ⇌ 3-Phospho-D-glyceroyl phosphate + H+ + NADH in the cytosol. Glyceraldehyde-3-phosphate dehydrogenase (EC 1.2.1.12, 1.2.1.59), encoded by k141_59_24.
- 3-Phospho-D-glyceroyl phosphate + H+ + NADPH → Glyceraldehyde 3-phosphate + NADP+ + Phosphate in the cytosol. Glyceraldehyde-3-phosphate dehydrogenase (NAD(P)+) (phosphorylating) (EC 1.2.1.13, 1.2.1.59), encoded by k141_59_24.
- 3-Phospho-D-glycerate + ATP ⇌ 3-Phospho-D-glyceroyl phosphate + ADP in the cytosol. Phosphoglycerate kinase (EC 2.7.2.3), encoded by k141_11_53.
- D-Fructose 1,6-bisphosphate + H2O → D-Fructose 6-phosphate + Phosphate in the cytosol. Fructose-bisphosphatase (EC 3.1.3.11), encoded by k141_27_56.
- Beta D glucose 6 phosphate ⇌ D-Fructose 6-phosphate in the cytosol. Glucose 6 phosphate isomerase (EC 5.3.1.9), encoded by k141_69_149.
- D-Glucose 6-phosphate ⇌ D-Fructose 6-phosphate in the cytosol. Glucose-6-phosphate isomerase (EC 5.3.1.9), encoded by k141_69_149.
- Alpha-D-glucose 6 phosphate ⇌ D-Fructose 6-phosphate in the cytosol. Glucose-6-phosphateisomerase,glycosome, encoded by k141_69_149.
- D-Glucose 1-phosphate + H2O → D-Glucose + Phosphate in the cytosol. Glucose-1-phosphatase (EC 3.1.3.10), encoded by k141_68_47.
- ATP + D-Glucose → ADP + D-Glucose 6-phosphate + H+ in the cytosol. Hexokinase (D-glucose:ATP) (EC 2.7.1.1, 2.7.1.2), encoded by k141_15_85 or k141_49_59.
- D-Glucose 6-phosphate + H2O → D-Glucose + Phosphate in the cytosol. Glucose-6-phosphate phosphatase (EC 3.1.3.58, 3.1.3.9), encoded by k141_15_85 or k141_68_47.
- Dihydrolipolprotein H2S2X + NAD+ → H+ + Lipoylprotein S2X + NADH in the cytosol. Glycine-cleavage complex (EC 1.8.1.4), encoded by k141_21_56 or k141_68_81 or (k141_21_56 and k141_62_53).
- ATP + D-Glucose 1-phosphate + H+ → ADPglucose + Diphosphate in the cytosol. Glucose-1-phosphate adenylyltransferase (EC 2.7.7.27), encoded by k141_47_105.
- ATP + Alpha D-glucose → ADP + Alpha-D-glucose 6 phosphate + H+ in the cytosol. Glucokinase/hexokinase (glc-A), encoded by k141_49_59.
- D-Glycerate 2-phosphate ⇌ 3-Phospho-D-glycerate in the cytosol. Phosphoglycerate mutase (EC 5.4.2.1, 5.4.2.11, 5.4.2.12), encoded by k141_21_29 or k141_47_86.
- Glycogen C6H10O5 → Branching glycogen in the cytosol. 1,4-alpha-glucan branching enzyme (glycogen -> bglycogen) (EC 2.4.1.18), encoded by k141_68_4.
- Branching glycogen → Glycogen C6H10O5 in the cytosol. Glycogen debranching enzyme (bglycogen -> glycogen) (EC 2.4.1.18), encoded by k141_46_26.

Subsystem: Glycolysis / Gluconeogenesis